iMAC868 (jplfaria/play): Coenzyme M Biosynthesis
Organism: Methanosarcina acetivorans C2A
4 reactions and 1 gene.
The model file names no subsystems; reactions are grouped by the subsystem or pathway that their identifiers have in BiGG, VMH, KEGG or MetaCyc, so a group may be only a fragment of its pathway.

reaction | equation | compartment | EC | gene rule | PMID
SPDC: sulfopyruvate decarboxylase | 3-Sulfopyruvate + H+ => CO2 + 2-sulfoacetaldehyde | cytosol | 4.1.1.79 | comE [MA3298] | -
SMTZS: sulfomethyl thiazolidine synthase | L-Cysteine + 2-sulfoacetaldehyde => H2O + 2-(sulfomethyl)thiazolidine-4-carboxylic acid | cytosol | - | - | -
SECS: sulfoethylcysteine synthase | NADH + 2-(sulfomethyl)thiazolidine-4-carboxylic acid + H+ => NAD+ + Sulfoethylcysteine | cytosol | - | - | -
COMS: coenzyme M synthase | Sulfoethylcysteine + H2O => Pyruvate + Ammonium + Coenzyme m | cytosol | - | - | -